One carbon pool by folate in an organism or community that the file does not name
Subsystem of Automatically generated model for Zebrafish-Muscle-het - Zebrafish-Muscle-het (SimonLammmm/ad-pd-retinoid), a genome-scale metabolic model of an organism or community that the file does not name. It holds 3 reactions.
The model file names no subsystems; reactions are grouped by the subsystem or pathway that their identifiers have in BiGG, VMH, KEGG or MetaCyc, so a group may be only a fragment of its pathway.

1. 5,6,7,8-tetrahydrofolate:NAD+ oxidoreductase [cytosol], EC 1.5.1.3
   NADH + H+ + 7,8-Dihydrofolate => NAD+ + 5,6,7,8-Tetrahydrofolate  (cytoplasm)
   KEGG R00936

2. 10-formyltetrahydrofolate:NADP+ oxidoreductase [mitochondria], EC 1.5.1.6
   H2O + NADP+ + 10-Formyltetrahydrofolate => NADPH + CO2 + H+ + 5,6,7,8-Tetrahydrofolate  (mitochondrial matrix)
   KEGG R00941

3. dihydrofolate:NAD+ oxidoreductase [cytosol], EC 1.5.1.3
   NAD+ + 7,8-Dihydrofolate <=> NADH + H+ + Folate  (cytoplasm)
   KEGG R02235